# Biosynthesis of nucleotide sugars - Mycobacteroides immunogenum
KEGG pathway miz01250
Organism: Mycobacteroides immunogenum (Prokaryotes > Bacteria > Actinomycetota > Mycobacteroides)
The steps and any description are KEGG's general ones. This genome's genes are matched to them by orthology.
Class: Pathway map

## UDP-MurNAc biosynthesis, Fru-6P => UDP-MurNAc (module M00995, complete in this genome)
1. D-Fructose 6-phosphate => D-Glucosamine 6-phosphate. L-Glutamine + D-Fructose 6-phosphate <=> L-Glutamate + D-Glucosamine 6-phosphate (R00768, EC 2.6.1.16). Catalysed by glutamine---fructose-6-phosphate transaminase (isomerizing): BAB75_02335, BAB75_21335.
2. D-Glucosamine 6-phosphate => alpha-D-Glucosamine 1-phosphate. alpha-D-Glucosamine 1-phosphate <=> D-Glucosamine 6-phosphate (R02060, EC 5.4.2.10). Catalysed by phosphoglucosamine mutase: BAB75_21370.
3. alpha-D-Glucosamine 1-phosphate => N-Acetyl-alpha-D-glucosamine 1-phosphate. Acetyl-CoA + alpha-D-Glucosamine 1-phosphate <=> CoA + N-Acetyl-alpha-D-glucosamine 1-phosphate (R05332, EC 2.3.1.157). Catalysed by bifunctional UDP-N-acetylglucosamine pyrophosphorylase / glucosamine-1-phosphate N-acetyltransferase: BAB75_06095.
4. N-Acetyl-alpha-D-glucosamine 1-phosphate => UDP-N-acetyl-alpha-D-glucosamine. UTP + N-Acetyl-alpha-D-glucosamine 1-phosphate <=> Diphosphate + UDP-N-acetyl-alpha-D-glucosamine (R00416, EC 2.7.7.23). Catalysed by bifunctional UDP-N-acetylglucosamine pyrophosphorylase / glucosamine-1-phosphate N-acetyltransferase: BAB75_06095.
5. UDP-N-acetyl-alpha-D-glucosamine => UDP-N-acetyl-3-(1-carboxyvinyl)-D-glucosamine. Phosphoenolpyruvate + UDP-N-acetyl-alpha-D-glucosamine <=> UDP-N-acetyl-3-(1-carboxyvinyl)-D-glucosamine + Orthophosphate (R00660, EC 2.5.1.7). Catalysed by UDP-N-acetylglucosamine 1-carboxyvinyltransferase: BAB75_07865.
6. UDP-N-acetyl-3-(1-carboxyvinyl)-D-glucosamine => UDP-N-acetylmuramate. UDP-N-acetylmuramate + NAD+ <=> UDP-N-acetyl-3-(1-carboxyvinyl)-D-glucosamine + NADH + H+ (R03191, EC 1.3.1.98). Catalysed by UDP-N-acetylmuramate dehydrogenase: BAB75_23325. Alternatively: UDP-N-acetylmuramate + NADP+ <=> UDP-N-acetyl-3-(1-carboxyvinyl)-D-glucosamine + NADPH + H+ (R03192, EC 1.3.1.98). Catalysed by UDP-N-acetylmuramate dehydrogenase: BAB75_23325.

## dTDP-L-Rha biosynthesis, Glc-1P => dTDP-L-Rha (module M00793, complete in this genome)
1. D-Glucose 1-phosphate => dTDP-glucose. dTTP + D-Glucose 1-phosphate <=> Diphosphate + dTDP-glucose (R02328, EC 2.7.7.24). Catalysed by glucose-1-phosphate thymidylyltransferase: BAB75_23580.
2. dTDP-glucose => dTDP-4-oxo-6-deoxy-D-glucose. dTDP-glucose <=> dTDP-4-oxo-6-deoxy-D-glucose + H2O (R06513, EC 4.2.1.46). Catalysed by dTDP-glucose 4,6-dehydratase: BAB75_21645.
3. dTDP-4-oxo-6-deoxy-D-glucose <=> dTDP-4-dehydro-beta-L-rhamnose (R06514, EC 5.1.3.13). Catalysed by dTDP-4-dehydrorhamnose 3,5-epimerase: BAB75_14255, BAB75_21650.
4. dTDP-4-dehydro-beta-L-rhamnose => dTDP-L-rhamnose. dTDP-L-rhamnose + NADP+ <=> dTDP-4-dehydro-beta-L-rhamnose + NADPH + H+ (R02777, EC 1.1.1.133). Catalysed by dTDP-4-dehydrorhamnose reductase: BAB75_20545.

## UDP-Glc biosynthesis, Glc => UDP-Glc (module M00549, complete in this genome)
1. alpha-D-Glucose => alpha-D-Glucose 6-phosphate. Polyphosphate + alpha-D-Glucose <=> Polyphosphate + alpha-D-Glucose 6-phosphate (R02189, EC 2.7.1.63). Catalysed by polyphosphate glucokinase: BAB75_16190.
2. alpha-D-Glucose 6-phosphate => D-Glucose 1-phosphate. D-Glucose 1-phosphate <=> alpha-D-Glucose 6-phosphate (R00959, EC 5.4.2.2). Catalysed by phosphoglucomutase: BAB75_18850.
3. D-Glucose 1-phosphate => UDP-glucose. UTP + D-Glucose 1-phosphate <=> Diphosphate + UDP-glucose (R00289, EC 2.7.7.9). Catalysed by UTP--glucose-1-phosphate uridylyltransferase: BAB75_05790.

## GDP-Man biosynthesis, Fru-6P => GDP-Man (module M01000, complete in this genome)
1. D-Fructose 6-phosphate <=> D-Mannose 6-phosphate. D-Mannose 6-phosphate <=> D-Fructose 6-phosphate (R00772, EC 5.3.1.8). Catalysed by mannose-6-phosphate isomerase: BAB75_20485.
2. D-Mannose 6-phosphate <=> D-Mannose 1-phosphate (R01818, EC 5.4.2.8). Catalysed by phosphomannomutase: BAB75_20495, BAB75_20930.
3. D-Mannose 1-phosphate => GDP-mannose. GTP + D-Mannose 1-phosphate <=> Diphosphate + GDP-mannose (R00885, EC 2.7.7.13). Catalysed by mannose-1-phosphate guanylyltransferase: BAB75_20535.

## UDP-Gal biosynthesis, Gal => UDP-Gal (module M00554, complete in this genome)
1. alpha-D-Galactose => alpha-D-Galactose 1-phosphate. ATP + alpha-D-Galactose <=> ADP + alpha-D-Galactose 1-phosphate (R01092, EC 2.7.1.6). Catalysed by galactokinase: BAB75_26140.
2. alpha-D-Galactose 1-phosphate => UDP-alpha-D-galactose. UDP-glucose + alpha-D-Galactose 1-phosphate <=> D-Glucose 1-phosphate + UDP-alpha-D-galactose (R00955, EC 2.7.7.12). Catalysed by UDPglucose--hexose-1-phosphate uridylyltransferase: BAB75_26135.

## UDP-Galf biosynthesis, UDP-Glc => UDP-Galf (module M01004, complete in this genome)
1. UDP-glucose <=> UDP-alpha-D-galactose (R00291, EC 5.1.3.2). Catalysed by UDP-glucose 4-epimerase: BAB75_03110, BAB75_07235, BAB75_22945.
2. UDP-alpha-D-galactose <=> UDP-alpha-D-galactofuranose (R00505, EC 5.4.99.9). Catalysed by UDP-galactopyranose mutase: BAB75_01080.

## Further reactions
* D-Glucose 1-phosphate => CDP-glucose. CTP + D-Glucose 1-phosphate <=> Diphosphate + CDP-glucose (R00956, EC 2.7.7.33). Catalysed by glucose-1-phosphate cytidylyltransferase: BAB75_14240.
* UDP-glucose => UDP-glucuronate. UDP-glucose + H2O + 2 NAD+ <=> UDP-glucuronate + 2 NADH + 2 H+ (R00286, EC 1.1.1.22). Catalysed by UDPglucose 6-dehydrogenase: BAB75_24595.
* D-Glucose 1-phosphate => ADP-glucose. ATP + D-Glucose 1-phosphate <=> Diphosphate + ADP-glucose (R00948, EC 2.7.7.27). Catalysed by glucose-1-phosphate adenylyltransferase: BAB75_07275.
* dTDP-6-deoxy-beta-L-talose <=> dTDP-L-rhamnose (R10279, EC 5.1.3.25). Catalysed by dTDP-L-rhamnose 4-epimerase: BAB75_23570.
* alpha-D-Glucose 6-phosphate <=> D-Fructose 6-phosphate (R13199, EC 5.3.1.9). Catalysed by glucose-6-phosphate isomerase: BAB75_05605.
* UDP-L-arabinose <=> UDP-L-arabinofuranose (R09009, EC 5.4.99.9). Catalysed by UDP-galactopyranose mutase: BAB75_01080.
* D-Fructose => D-Fructose 6-phosphate. ATP + D-Fructose <=> ADP + D-Fructose 6-phosphate (R00760, EC 2.7.1.4). Catalysed by fructokinase: BAB75_02315.

## Modules complete in this genome
* UDP-Glc biosynthesis, Glc => UDP-Glc (M00549)
* UDP-Gal biosynthesis, Gal => UDP-Gal (M00554)
* dTDP-L-Rha biosynthesis, Glc-1P => dTDP-L-Rha (M00793)
* UDP-GlcNAc biosynthesis, prokaryotes, Fru-6P => UDP-GlcNAc (M00909)
* UDP-MurNAc biosynthesis, Fru-6P => UDP-MurNAc (M00995)
* UDP-Galf biosynthesis, UDP-Glc => UDP-Galf (M01004)
* GDP-Man biosynthesis, Fru-6P => GDP-Man (M01000)
